Ubiquinone and other terpenoid-quinone biosynthesis in Helicobacter pylori GAM264Ai
Subsystem of AGORA2 Helicobacter pylori GAM264Ai, a genome-scale metabolic model of Helicobacter pylori GAM264Ai, version 2.01. It holds 19 reactions and 8 genes.
Reactions are grouped by the subsystem they have in other AGORA2 strains.

1. S-adenosylmethione:2-demthylmenaquinone methyltransferase (menaquinone 8)
   2-Demethylmenaquinone 8 + S-Adenosyl-L-methionine ⇌ S-Adenosyl-L-homocysteine + H+ + Menaquinone 8  (cytoplasm)
   Genes: 1159048.3.733.peg
   MetaNetX MNXR68360

2. Chorismate dehydratase
   chorismate → 3-[(1-Carboxyvinyl)oxy]benzoate + H2O  (cytoplasm)
   Genes: 1159048.3.460.peg

3. Aminodeoxyfutalosine synthase
   3-[(1-Carboxyvinyl)oxy]benzoate + S-Adenosyl-L-methionine + H2O → 6-Amino-6-deoxyfutalosine + Bicarbonate + L-methionine  (cytoplasm)
   Genes: 1159048.3.387.peg

4. Aminodeoxyfutalosine deaminase
   6-Amino-6-deoxyfutalosine + H2O → Futalosinate + Ammonium  (cytoplasm)
   Genes: 1159048.3.54.peg

5. Futalosine hydrolase
   Futalosinate + H2O → Dehypoxanthine futalosinate + Hypoxanthine  (cytoplasm)
   Genes: 1159048.3.54.peg

6. Dehypoxanthine futalosine:S-adenosyl-L-methionine oxidoreductase (cyclizing)
   S-Adenosyl-L-methionine + Dehypoxanthine futalosinate → Cyclic dehypoxanthine futalosine + 5-Deoxyadenosine + H+ + L-methionine  (cytoplasm)
   Genes: 1159048.3.385.peg

7. 1,4-dihydroxy-6-naphthoate synthase (predicted reaction)
   Cyclic dehypoxanthine futalosine → 1,4-dihydroxy-6-naphthoate + D-Glyceraldehyde  (cytoplasm)
   Genes: 1159048.3.1538.peg

8. 1,4-dihydroxy-6-naphthoate octaprenyltransferase (predicted reaction)
   1,4-dihydroxy-6-naphthoate + H+ + all-trans-Octaprenyl diphosphate → 2-Demethylmenaquinol 8 + CO2 + Diphosphate  (cytoplasm)
   Genes: 1159048.3.1387.peg or 1159048.3.1446.peg

9. S-adenosylmethione:2-demthylmenaquinole methyltransferase (menaquinone 8), EC 2.1.1.163
   2-Demethylmenaquinol 8 + S-Adenosyl-L-methionine → S-Adenosyl-L-homocysteine + H+ + Menaquinol 8  (cytoplasm)
   MetaNetX MNXR710

10. Aminodeoxyfutalosine nucleosidase
   6-Amino-6-deoxyfutalosine + H2O → Adenine + Dehypoxanthine futalosinate + H+  (cytoplasm)
   Genes: 1159048.3.54.peg

11. Chorismate pyruvate lyase, EC 4.1.3.40
   chorismate → 4-hydroxybenzoate + Pyruvate  (cytoplasm)
   MetaNetX MNXR1161

12. Hydroxybenzoate octaprenyltransferase, EC 2.5.1.39
   4-hydroxybenzoate + all-trans-Octaprenyl diphosphate → 3-Octaprenyl-4-hydroxybenzoate + Diphosphate  (cytoplasm)
   MetaNetX MNXR55621

13. Octaprenyl-hydroxybenzoate decarboxylase, EC 4.1.1.-
   3-Octaprenyl-4-hydroxybenzoate + H+ → 2-Octaprenylphenol + CO2  (cytoplasm)
   MetaNetX MNXR3978

14. 2-Octaprenylphenol hydroxylase (anaerobic)
   2-Octaprenylphenol + 2 ATP + 3 H2O + NAD+ → 2-Octaprenyl-6-hydroxyphenol + 2 ADP + 3 H+ + NADH + 2 phosphate  (cytoplasm)
   MetaNetX MNXR3981

15. 2-octaprenyl-6-hydroxyphenol methylase, EC 2.1.1.222, 2.1.1.64
   2-Octaprenyl-6-hydroxyphenol + S-Adenosyl-L-methionine → 2-Octaprenyl-6-methoxyphenol + S-Adenosyl-L-homocysteine + H+  (cytoplasm)
   MetaNetX MNXR3953

16. 2-octaprenyl-6-methoxyphenol hydroxylase (anaerobic), EC 1.14.13.-
   2-Octaprenyl-6-methoxyphenol + 2 ATP + 3 H2O + NAD+ → 2-Octaprenyl-6-methoxy-1,4-benzoquinol + 2 ADP + 3 H+ + NADH + 2 phosphate  (cytoplasm)

17. 2-Octaprenyl-6-methoxy-benzoquinol methylase, EC 2.1.1.201
   2-Octaprenyl-6-methoxy-1,4-benzoquinol + S-Adenosyl-L-methionine → 2-Octaprenyl-3-methyl-6-methoxy- 1,4-benzoquinol + S-Adenosyl-L-homocysteine + H+  (cytoplasm)
   MetaNetX MNXR69584

18. 2-Octaprenyl-3-methyl-6-methoxy-1,4-benzoquinol hydroxylase (anaerobic), EC 1.14.13.-
   2-Octaprenyl-3-methyl-6-methoxy- 1,4-benzoquinol + 2 ATP + 3 H2O + NAD+ → 2-Octaprenyl-3-methyl-5-hydroxy-6-methoxy-1,4-benzoquinol + 2 ADP + 3 H+ + NADH + 2 phosphate  (cytoplasm)
   MetaNetX MNXR69587

19. 3-Dimethylubiquinonol 3-methyltransferase, EC 2.1.1.64
   2-Octaprenyl-3-methyl-5-hydroxy-6-methoxy-1,4-benzoquinol + S-Adenosyl-L-methionine → S-Adenosyl-L-homocysteine + H+ + Ubiquinol-8  (cytoplasm)
   MetaNetX MNXR1632

Genes: 1159048.3.54.peg, 1159048.3.387.peg, 1159048.3.733.peg, 1159048.3.460.peg, 1159048.3.1387.peg, 1159048.3.1446.peg, 1159048.3.1538.peg, 1159048.3.385.peg